657318.4 (emmamglass/Bacterial_Pathogens_GENRE_Database): Propanoate metabolism
Organism: Agathobacter rectalis DSM 17629
7 reactions and 7 genes.
The model file names no subsystems; reactions are grouped by the subsystem or pathway that their identifiers have in BiGG, VMH, KEGG or MetaCyc, so a group may be only a fragment of its pathway.
The model names genes by KEGG entries, such as ars:ADJ73_02380. These are probably homologs, not this organism's own genes.

- Pyruvate + Malonyl-CoA <-> Oxaloacetate + Acetyl-CoA in the cytosol. Malonyl-Coa:Pyruvate Carboxytransferase (EC 2.1.3.1), encoded by ars:ADJ73_02380.
- Glycerone-phosphate -> Phosphate + 2-Oxopropanal in the cytosol. Glycerone-Phosphate Phosphate-Lyase (Methylglyoxal-Forming) (EC 4.2.3.3), encoded by ere:EUBREC_1738.
- Propionate + ATP <-> Propionyl phosphate + ADP in the cytosol. ATP:propanoate phosphotransferase (EC 2.7.2.1, 2.7.2.15), encoded by ert:EUR_09670.
- Phosphate + Propionyl-CoA <-> CoA + Propionyl phosphate in the cytosol. PTAALT-RXN (EC 2.3.1.-, 2.3.1.222, 2.3.1.8), encoded by ert:EUR_10150.
- 1,2-Propanediol + NAD <-> L-Lactaldehyde + NADH + H+ in the cytosol. Propane-1,2-diol:NAD+ oxidoreductase (EC 1.1.1.77), encoded by ert:EUR_21180.
- 2-Hydroxybutyrate + NAD <-> NADH + H+ + 2-Oxobutyrate in the cytosol. 2-Hydroxybutyrate:NAD+ oxidoreductase (EC 1.1.1.27), encoded by ere:EUBREC_2331.
- CoA + 2-Oxobutyrate <-> Propionyl-CoA + Formate in the cytosol. 2-Oxobutanoate formate lyase (EC 2.3.1.-, 2.3.1.54), encoded by ert:EUR_01190.